Pathway: Lysine degradation - Rickettsia rickettsii Hino
KEGG pathway rrn00310
Organism: Rickettsia rickettsii Hino (Prokaryotes > Bacteria > Alphaproteobacteria > Rickettsia)
The steps and any description are KEGG's general ones. This genome's genes are matched to them by orthology.
Class: Metabolism > Amino acid metabolism

## Reactions
* 5-Oxopentanoate <=> Glutarate. 5-Oxopentanoate + NAD+ + H2O <=> Glutarate + NADH + H+ (R02401, EC 1.2.1.20). Catalysed by succinate-semialdehyde dehydrogenase / glutarate-semialdehyde dehydrogenase: RPJ_03475.
* [Dihydrolipoyllysine-residue succinyltransferase] S-glutaryldihydrolipoyllysine => Glutaryl-CoA. Glutaryl-CoA + Enzyme N6-(dihydrolipoyl)lysine <=> CoA + [Dihydrolipoyllysine-residue succinyltransferase] S-glutaryldihydrolipoyllysine (R02571, EC 2.3.1.61). Catalysed by 2-oxoglutarate dehydrogenase E2 component (dihydrolipoamide succinyltransferase): RPJ_01275.
* Enzyme N6-(dihydrolipoyl)lysine => Enzyme N6-(lipoyl)lysine. Enzyme N6-(dihydrolipoyl)lysine + NAD+ <=> Enzyme N6-(lipoyl)lysine + NADH + H+ (R07618, EC 1.8.1.4). Catalysed by dihydrolipoyl dehydrogenase: RPJ_04280, RPJ_06775.
